SRR9220474.asm1 (Gibbons-Lab/2021_microbiome_course_data), a genome-scale metabolic model of an organism or community that the file does not name: subsystems with one or two reactions
The model file names no subsystems; reactions are grouped by the subsystem or pathway that their identifiers have in BiGG, VMH, KEGG or MetaCyc, so a group may be only a fragment of its pathway.

1. 2-dehydropantoate formaldehyde-lyase (3-methyl-2-oxobutanoate-forming), EC 2.1.2.11, 4.1.2.12
   2-Dehydropantoate <-> 3-Methyl-2-oxobutanoate + Formaldehyde  (cytosol)
Subsystem: Pantothenate and CoA biosynthesis

1. 3-oxoadipyl-CoA thiolase, EC 2.3.1.16, 2.3.1.174
   CoA + 3-Oxoadipyl-CoA -> Acetyl-CoA + Succinyl-CoA  (cytosol)
2. 4 carboxymuconolactone decarboxylase, EC 4.1.1.44
   4-Carboxymuconolactone + H+ -> 5-Oxo-4,5-dihydrofuran-2-acetate + CO2  (cytosol)
   Genes: k141_27_187
Subsystem: Benzoate degradation

1. Phosphoacetylglucosamine mutase, EC 5.4.2.3
   N-Acetyl-D-glucosamine 6-phosphate <-> N-Acetyl-D-glucosamine 1-phosphate  (cytosol)
   Genes: k141_23_3
Subsystem: Aminosugars metabolism

1. Acid phosphatase (FMN), EC 3.1.3.102, 3.1.3.2
   FMN C17H19N4O9P + H2O -> Phosphate + Riboflavin C17H20N4O6  (cytosol)
   Genes: k141_21_245 or k141_25_21
2. Diaminohydroxyphosphoribosylaminopyrimidine deaminase
   2 5 Diamino 6 hydroxy 4 5 phosphoribosylamino pyrimidine + H2O + H+ -> 5-Amino-6-(5'-phosphoribosylamino)uracil + Ammonium  (cytosol)
   Genes: k141_21_273
Subsystem: Riboflavin metabolism

1. O3-Acetyl-L-serine acetate-lyase (adding hydrogen sulfide), cytosol, EC 2.5.1.47
   O-Acetyl-L-serine + Selenide -> Acetate + Selenocysteine  (cytosol)
   Genes: k141_26_312
2. Selenocysteine lyase (nadph)
   NADPH + Selenocysteine -> L-Alanine + NADP+ + Selenide  (cytosol)
   Genes: k141_26_50
Subsystem: Selenoamino acid metabolism

1. Acetoin dehydrogenase
   R Acetoin + CoA + NAD+ -> Acetaldehyde + Acetyl-CoA + H+ + NADH  (cytosol)
   Genes: k141_27_177
Subsystem: Alternate Carbon, Butanediol Metabolism

1. Adenylate kinase (d form)
   DAMP + DATP <-> 2 DADP  (cytosol)
   Genes: k141_21_193
Subsystem: Nucleotides

1. 4 amino 5 hydroxymethyl 2 methylpyrimidine synthetase
   5-amino-1-(5-phospho-D-ribosyl)imidazole + H2O -> 4-Amino-5-hydroxymethyl-2-methylpyrimidine + Glycolaldehyde + 0.5 O2 + Phosphate  (cytosol)
   Genes: k141_27_230
Subsystem: Coenzymes and prosthetic groups

1. O-aceytlhomoserine thiol lyase
   O Acetyl L homoserine + Hydrogen sulfide -> Acetate + L-Homocysteine + H+  (cytosol)
   Genes: k141_12_1 or k141_26_173
Subsystem: Amino acid metabolism: Cysteine and Methionine metabolism

1. Phosphoribosylaminoimidazole carboxylase, EC 4.1.1.21
   5-amino-1-(5-phospho-D-ribosyl)imidazole + CO2 <-> 5-amino-1-(5-phospho-D-ribosyl)imidazole-4-carboxylate + H+  (cytosol)
   Genes: k141_26_276 or k141_26_277 or (k141_26_276 and k141_26_277)
Subsystem: IMP Biosynthesis

1. Branched-chain-amino-acid transaminase
   (S)-3-Methyl-2-oxopentanoate + L-Glutamate <-> 2-Oxoglutarate + L-Isoleucine  (cytosol)
   Genes: k141_26_17
2. D-alanine transaminase, EC 2.6.1.21
   2-Oxoglutarate + D-Alanine <-> D-Glutamate + Pyruvate  (cytosol)
   Genes: k141_11_30
Subsystem: Stickland Reaction

1. Alcohol dehydrogenase  glycerol  NADP, EC 1.1.1.2, 1.1.1.21, 1.1.1.372, 1.1.1.72
   D-Glyceraldehyde + H+ + NADPH <-> Glycerol + NADP+  (cytosol)
   Genes: k141_21_170 or k141_21_257 or k141_28_45
Subsystem: Glycerolipid metabolism

1. Amidase, EC 3.5.1.4
   Acetamide + H2O -> Acetate + Ammonium  (cytosol)
   Genes: k141_29_21
2. Choline dehydrogenase, EC 1.1.1.1
   Choline + NAD+ -> Betaine aldehyde + H+ + NADH  (cytosol)
   Genes: k141_21_170 or k141_21_257
Subsystem: Other Amino Acid Metabolism

1. Anthranilate synthase 2, EC 4.1.3.27
   Chorismate + Ammonium -> Anthranilate + H2O + H+ + Pyruvate  (cytosol)
   Genes: k141_27_108 or k141_7_36 or (k141_27_108 and k141_7_36)
Subsystem: Phenylalanine, tyrosine and tryptophan biosynthesis

1. ATP:pantetheine-4'-phosphate adenylyltransferase, EC 2.7.7.3
   ATP + H+ + Pantetheine 4'-phosphate -> Dephospho-CoA + Diphosphate  (cytosol)
   Genes: k141_21_68
Subsystem: Cofactor and Prosthetic Group Biosynthesis, Pantothenate and CoA Biosynthesis

1. Aspartate 4-decarboxylase, EC 4.1.1.12
   L-Aspartate + H+ -> L-Alanine + CO2  (cytosol)
   Genes: k141_10_8
Subsystem: Alanine, aspartate and glutamate metabolism

1. Beta glucosidase  periplasmic
   Cellobiose + H2O -> 2 D-Glucose  (periplasm)
   Genes: k141_10_34
Subsystem: Cell Envelope Biosynthesis, Cellulose Metabolism

1. Choline dehydrogenase  FAD dependent, EC 1.1.99.1
   Choline + FAD -> Betaine aldehyde + FADH2  (cytosol)
   Genes: k141_26_270
Subsystem: Other function

1. MNXR26399
   Carbon monoxide + 2 Oxidized ferredoxin + H2O <-> CO2 + 2 Reduced ferredoxin + 2 H+  (cytosol)
Subsystem: Carbon metabolism

1. Copper  Cu2  transport out via proton antiport  periplasm
   Copper [cytosol] + H+ [periplasm] + Potassium [periplasm] -> Copper [periplasm] + H+ [cytosol] + Potassium [cytosol]
   Genes: k141_25_143
Subsystem: Heavy Metal Tolerance

1. Menaquinol oxidase  71 protons
   2 H+ [cytosol] + Menaquinol 7 [cytosol] + 0.5 O2 [cytosol] -> H2O [cytosol] + 2 H+ [extracellular space] + Menaquinone 7 [cytosol]
   Genes: k141_29_69
Subsystem: Membrane bioenergetics

1. D Amino acid dehydrogenase  D met
   FAD + H2O + D-Methionine -> 2-keto-4-methylthiobutyrate + FADH2 + Ammonium  (cytosol)
Subsystem: Alternate Carbon and Nitrogen source, D Amino acids Metabolism

1. Dihydrofolate reductase (NAD+), EC 1.5.1.3
   7,8-Dihydrofolate + H+ + NADH -> NAD+ + 5,6,7,8-Tetrahydrofolate  (cytosol)
   Genes: k141_21_243
2. Glycine cleavage complex, EC 2.1.2.10
   S Aminomethyldihydrolipoylprotein CH6NS2X + 5,6,7,8-Tetrahydrofolate -> Dihydrolipolprotein H2S2X + 5,10-Methylenetetrahydrofolate + Ammonium  (cytosol)
   Genes: k141_3_8
Subsystem: One carbon pool by folate

1. Deamino-NAD+ nucleotidohydrolase, EC 3.6.1.22, 3.6.1.9
   Deamino-NAD+ + H2O -> AMP + 2 H+ + Nicotinate D-ribonucleotide  (cytosol)
   Genes: k141_3_7
2. Nicotinate-mononucleotide adenylyltransferase, EC 6.3.5.1
   ATP + Deamino-NAD+ + L-Glutamine + H2O -> AMP + L-Glutamate + H+ + NAD+ + Diphosphate  (cytosol)
   Genes: k141_25_19
Subsystem: NAD Metabolism

1. Dihydrouracil dehydrogenase (NADP), EC 1.3.1.2
   5,6-dihydrouracil + NADP+ <-> H+ + NADPH + Uracil  (cytosol)
   Genes: k141_27_233
Subsystem: Pyrimidine catabolism

1. Enolase-phosphatase E1, EC 3.1.3.77
   2,3-diketo-5-methylthio-1-phosphopentane + H2O -> 1,2-Dihydroxy-5-(methylthio)pent-1-en-3-one + Phosphate  (cytosol)
Subsystem: Methionine Salvage

1. Farnesyltranstransferase, EC 2.5.1.29
   Farnesyl diphosphate + Isopentenyl diphosphate -> Geranylgeranyl diphosphate + Diphosphate  (cytosol)
   Genes: k141_25_193 or k141_25_49
2. Hydroxymethylglutaryl CoA synthase, EC 2.3.3.10
   Acetoacetyl-CoA + Acetyl-CoA + H2O -> CoA + H+ + Hydroxymethylglutaryl CoA  (cytosol)
Subsystem: Cholesterol metabolism

1. GCDH
   Glutaryl-CoA mitochondria <-> Crotonoyl-CoA + CO2 + H+  (cytosol)
Subsystem: Lysine degradation

1. Glucoronate dehydrogenase
   D-Glucuronate + H2O + NAD+ <-> D-Glucarate + 2 H+ + NADH  (cytosol)
Subsystem: Alternate Carbon, Ascorbate and Aldarate Metabolism

1. Glucan hydrolysis by beta-1,4- and beta-1,3 glucosidase
   Beta-1,3/1,4-glucan (Barley, n=4, Glc beta1->3,4 Glc) + 3 H2O -> 4 D-Glucose  (cytosol)
   Genes: k141_10_34 or k141_10_38
2. Glucan hydrolysis by beta-1,4- and beta-1,3 glucosidase
   Beta-1,3/1,4-glucan (Barley, n=6, Glc beta1->3,4 Glc) + 5 H2O -> 6 D-Glucose  (cytosol)
   Genes: k141_10_34 or k141_10_38
Subsystem: Glucan Metabolism

1. Glutathione peridoxase, EC 1.11.1.9
   2 Reduced glutathione + Hydrogen peroxide -> Oxidized glutathione + 2 H2O  (cytosol)
   Genes: k141_14_1
Subsystem: Glutathione metabolism

1. Bidirectional [NiFe] Hydrogenase, EC 1.12.1.3, 1.12.1.5
   H+ + NADPH <-> Hydrogen + NADP+  (cytosol)
Subsystem: Hydrogen production

1. 3-hydroxyadipyl-CoA dehydrogenase
   (3S)-3-Hydroxyadipyl-CoA -> Hydrogen + 3-Oxoadipyl-CoA  (cytosol)
   Genes: k141_26_89
Subsystem: Phenylacetyl-CoA pathway

1. 3-Mercaptopyruvate:Cyanide Sulfurtransferase
   Mercaptopyruvate + Sulfite -> Pyruvate + Thiosulfate  (cytosol)
Subsystem: Sulfite metabolism

1. Isocitrate dehydrogenase (NAD), EC 1.1.1.286, 1.1.1.41
   Isocitrate + NAD+ <-> 2-Oxoglutarate + CO2 + NADH  (cytosol)
   Genes: k141_3_11
Subsystem: Citrate cycle (TCA cycle)

1. B-ketoacyl synthetase (palmitate, n-C16:0), EC 2.3.1.41, 2.3.1.85
   Acetyl-CoA + 20 H+ + 7 Malonyl CoA + 14 NADPH -> 7 CO2 + 8 CoA + 6 H2O + Hexadecanoate (n-C16:0) + 14 NADP+  (cytosol)
   Genes: k141_26_12
Subsystem: Fatty acid elongation

1. R00457
   2-Oxoglutarate + L-Lysine <-> L 2 Aminoadipate 6 semialdehyde + L-Glutamate  (cytosol)
Subsystem: L-alpha-aminoadipic acid (L-AAA) biosynthesis

1. Laminaribiase
   H2O + Laminaribiose -> 2 D-Glucose  (cytosol)
   Genes: k141_10_34 or k141_10_38
Subsystem: Laminarine Metabolism

1. Mannase
   H2O + Mannotriose (beta-1,4) -> D-Mannose + Mannobiose (beta-1,4)  (cytosol)
2. Mannase
   H2O + Mannobiose (beta-1,4) -> 2 D-Mannose  (cytosol)
Subsystem: Mannan Metabolism

1. Manose epimerase
   D-Mannose <-> D-Glucose  (cytosol)
   Genes: k141_25_125
Subsystem: Alternate Carbon

1. MECDPDH4E
   2-C-methyl-D-erythritol 2,4-cyclodiphosphate + Reduced ferredoxin + H+ <-> Oxidized ferredoxin + 1-hydroxy-2-methyl-2-(E)-butenyl 4-diphosphate + H2O  (cytosol)
   Genes: k141_25_196
2. 2C-methyl-D-erythritol 2,4 cyclodiphosphate dehydratase
   2-C-methyl-D-erythritol 2,4-cyclodiphosphate + NADPH -> 1-hydroxy-2-methyl-2-(E)-butenyl 4-diphosphate + H2O + NADP+  (cytosol)
   Genes: k141_25_196
Subsystem: Terpenoid backbone biosynthesis

1. METRR
   L-Methionine <-> D-Methionine  (cytosol)
Subsystem: Cysteine and methionine metabolism

1. 5, 10 methylenetetrahydrofolate reductase NADPH, EC 1.5.1.20
   2 H+ + 5,10-Methylenetetrahydrofolate + NADPH -> 5-Methyltetrahydrofolate + NADP+  (cytosol)
   Genes: k141_27_240
Subsystem: Cofactor biosynthesis: Folate biosynthesis

1. NAPRTase (rev), EC 2.4.2.11
   H+ + Nicotinate + 5-Phospho-alpha-D-ribose 1-diphosphate <-> Nicotinate D-ribonucleotide + Diphosphate  (cytosol)
   Genes: k141_21_74
Subsystem: Nicotinate and nicotinamide metabolism

1. Nitrite transport, extracellular
   Nitrite [cytosol] <-> Nitrite [extracellular space]
2. Cation Diffusion Facilitator (Cdf) Tcdb:2.A.4.2.3
   Zinc [extracellular space] -> Zinc [cytosol]
   Genes: k141_27_202
Subsystem: Channel-type facilitator

1. Ammomnium proton dissociation
   H+ + Ammonia <-> Ammonium  (cytosol)
   Genes: none (spontaneous)
Subsystem: Other

1. Nitrate transport, extracellular
   Nitrate [extracellular space] <-> Nitrate [cytosol]
Subsystem: NO3 transport

1. Nucleoside-triphosphatase (ATP), EC 3.6.1.15, 3.6.1.3, 3.6.1.5, 3.6.1.8, 3.6.3.1, 3.6.3.10, 3.6.3.11, 3.6.3.12, 3.6.3.14, 3.6.3.15, 3.6.3.16, 3.6.3.17, 3.6.3.18, 3.6.3.19, 3.6.3.2, 3.6.3.20, 3.6.3.21, 3.6.3.22, 3.6.3.23, 3.6.3.24, 3.6.3.25, 3.6.3.26, 3.6.3.27, 3.6.3.28, 3.6.3.29, 3.6.3.3, 3.6.3.30, 3.6.3.31, 3.6.3.32, 3.6.3.33, 3.6.3.34, 3.6.3.35, 3.6.3.36, 3.6.3.37, 3.6.3.38, 3.6.3.39, 3.6.3.4, 3.6.3.40, 3.6.3.41, 3.6.3.42, 3.6.3.43, 3.6.3.44, 3.6.3.46, 3.6.3.47, 3.6.3.48, 3.6.3.49, 3.6.3.5, 3.6.3.50, 3.6.3.51, 3.6.3.52, 3.6.3.53, 3.6.3.54, 3.6.3.6, 3.6.3.7, 3.6.3.8, 3.6.3.9, 3.6.4.1, 3.6.4.10, 3.6.4.11, 3.6.4.12, 3.6.4.13, 3.6.4.2, 3.6.4.3, 3.6.4.4, 3.6.4.5, 3.6.4.6, 3.6.4.7, 3.6.4.8, 3.6.4.9
   ATP + H2O -> ADP + H+ + Phosphate  (cytosol)
   Genes: k141_20_30
2. ATP maintenance requirement, EC 3.6.1.15, 3.6.1.3, 3.6.1.5
   ATP + H2O -> ADP + H+ + Phosphate  (cytosol)
Subsystem: Biomass and maintenance functions

1. NTRARz
   Nitrate + Reduced thioredoxin -> H2O + Nitrite + Oxidized thioredoxin  (cytosol)
   Genes: k141_14_1
Subsystem: Nitrite metabolism

1. R05611
   All-trans-Heptaprenyl diphosphate + Isopentenyl diphosphate -> All-trans-Octaprenyl diphosphate + Diphosphate  (cytosol)
Subsystem: Ubiquinone and other terpenoid-quinone biosynthesis

1. Ornithine transport via ABC system, EC 3.6.3.21
   ATP [cytosol] + H2O [cytosol] + Ornithine [extracellular space] -> ADP [cytosol] + H+ [cytosol] + Ornithine [cytosol] + Phosphate [cytosol]
   Genes: k141_26_294
Subsystem: ORN transport

1. Pyruvate carboxylase, EC 6.4.1.1
   ATP + Bicarbonate + Pyruvate -> ADP + H+ + Oxaloacetate + Phosphate  (cytosol)
   Genes: k141_21_100
2. Pyruvate dehydrogenase (dihydrolipoamide dehydrogenase) reversible, EC 1.8.1.4
   Dihydrolipoamide + NAD+ -> H+ + Lipoamide + NADH  (cytosol)
   Genes: k141_14_2 or k141_27_37
Subsystem: TCA cycle

1. Pyridoxamine-pyruvic transaminase
   Pyridoxamine + Pyruvate <-> L-Alanine + Pyridoxal  (cytosol)
2. Pyridoxine:NADP+ 4-oxidoreductase, EC 1.1.1.65
   H+ + NADPH + Pyridoxal -> NADP+ + Pyridoxine  (cytosol)
   Genes: k141_21_70
Subsystem: Vitamin B6 metabolism

1. Phenethylamine oxidase, EC 1.4.3.21, 1.4.3.22, 1.4.3.4, 1.4.3.6
   H2O + O2 + Phenethylamine -> Hydrogen peroxide + Ammonium + Phenylacetaldehyde  (cytosol)
Subsystem: Phenylalanine metabolism

1. PhenylethylalcoholPQQ oxidoreductase
   Phenylethyl alcohol + Pyrroloquinoline-quinone + H+ -> Phenylacetaldehyde + Reduced pyrroloquinoline-quinone  (periplasm)
Subsystem: Aromatic Compounds Degradation, Phenylacetyl CoA Catabolom

1. Phosphoenolpyruvate carboxylase
   Bicarbonate + Phosphoenolpyruvate -> Oxaloacetate + Phosphate  (cytosol)
   Genes: k141_7_23
Subsystem: Pyruvate metabolism/TCA Reactions

1. Phosphoketolase (fructose-6-phosphate utilizing)
   D-Fructose 6-phosphate + Phosphate -> Acetyl phosphate + D-Erythrose 4-phosphate + H2O  (cytosol)
   Genes: k141_26_78
Subsystem: Calvin cycle/Pentose phosphate pathway

1. Propionyl-CoA carboxylase, EC 6.4.1.3
   ATP + Bicarbonate + Propanoyl-CoA -> ADP + H+ + (S)-Methylmalonyl-CoA + Phosphate  (cytosol)
   Genes: k141_21_101 or (k141_21_100 and k141_21_101)
Subsystem: Propanoate metabolism

1. Polyphosphate utilization  GDP dependent
   47 GDP + Polyphosphate 50 -> 47 GTP + Inorganic triphosphate  (cytosol)
   Genes: k141_9_55
2. Polyphosphate kinase  PolyP synthesis
   47 ATP + Inorganic triphosphate <-> 47 ADP + Polyphosphate 50  (cytosol)
   Genes: k141_9_55
Subsystem: Inorganic polyphosphates metabolism

1. 4'-Phosphopantothenate:L-cysteine ligase, EC 6.3.2.5
   D-4'-Phosphopantothenate + ATP + L-Cysteine -> N-((R)-4-Phosphopantothenoyl)-L-cysteine + AMP + H+ + Diphosphate  (cytosol)
   Genes: k141_26_318
Subsystem: CoA Biosynthesis

1. Pseudouridylate synthase
   Alpha-D-Ribose 5-phosphate + Uracil -> H2O + Pseudouridine 5 phosphate  (cytosol)
   Genes: k141_12_45 or k141_25_163
Subsystem: Translation

1. Raffinose hydrolyzing enzyme, EC 3.2.1.26
   H2O + Raffinose -> D-Fructose + Melibiose  (cytosol)
   Genes: k141_25_189
Subsystem: Raffinose Metabolism

1. Raffinose hydrolase, EC 3.2.1.26
   H2O + Raffinose -> D-Fructose + Melibiose  (periplasm)
   Genes: k141_25_189
Subsystem: Alternate Carbon source

1. Ribokinase reversible
   ATP + D-Ribose -> ADP + Alpha-D-Ribose 5-phosphate + H+  (cytosol)
   Genes: k141_11_30
Subsystem: Carbohydrate Metabolism

1. Succinyl-coA reductase (NADPH), EC 1.2.1.76
   H+ + NADPH + Succinyl-CoA <-> CoA + NADP+ + Succinic semialdehyde  (cytosol)
   Genes: k141_21_170
Subsystem: Oxidoreduction of electron transfer metabolites

1. Sulfite reductase  NADPH2, EC 1.8.1.2
   3 H2O + Hydrogen sulfide + 3 NADP+ <-> 5 H+ + 3 NADPH + Sulfite  (cytosol)
Subsystem: Phosphate and sulfur

1. THZSN
   L-Cysteine + 1-deoxy-D-xylulose + L-Tyrosine -> 4-Hydroxy-benzyl alcohol + 4-Methyl-5-(2-hydroxyethyl)-thiazole + CO2 + H2O + 2 H+ + Ammonium + Pyruvate  (cytosol)
   Genes: k141_9_8
Subsystem: Thiamin Biosynthesis

1. Tryptophan transaminase, EC 2.6.1.27
   2-Oxoglutarate + L-Tryptophan <-> L-Glutamate + Indolepyruvate  (cytosol)
   Genes: k141_10_8 or k141_14_13 or k141_21_41 or k141_21_91
Subsystem: Tryptophan metabolism

1. UDP-N-acetylglucosamine 4-epimerase, EC 5.1.3.2, 5.1.3.7
   UDP-N-acetyl-D-glucosamine <-> UDP-N-acetyl-D-galactosamine  (cytosol)
   Genes: k141_21_246
Subsystem: Aminosugar metabolism

1. UDP-N-acetylglucosamine-N-acetylmuramyl-(pentapeptide)pyrophosphoryl-undecaprenol N-acetylglucosamine transferase, EC 2.4.1.227
   Undecaprenyl-diphospho-N-acetylmuramoyl-L-alanyl-gamma-D-glutamyl-L-lysyl-D-alanyl-D-alanine + UDP-N-acetyl-D-glucosamine -> H+ + Undecaprenyl-diphospho-N-acetylmuramoyl-(N-acetylglucosamine)-L-alanyl-gamma-D-glutamyl-L-lysyl-D-alanyl-D-alanine + UDP  (cytosol)
   Genes: k141_25_128
Subsystem: Peptidoglycan Metabolism